Cardiolipin Biosynthesis CL(14:0/18:2(9Z,12Z)/20:4(5Z,8Z,11Z,14Z)/22:5(4Z,7Z,10Z,13Z,16Z)) (SMP0275622)

Organism: Mus musculus
Category: Metabolite Pathway / Metabolic

Summary:
Cardiolipin (CL) is an important component of the inner mitochondrial membrane where it constitutes about 20% of the total lipid composition. It is essential for the optimal function of numerous enzymes that are involved in mitochondrial energy metabolism (Wikipedia). Cardiolipin biosynthesis occurs mainly in the mitochondria, but there also exists an alternative synthesis route for CDP-diacylglycerol that takes place in the endoplasmic reticulum. This second route may supplement this pathway. All membrane-localized enzymes are coloured dark green in the image. First, dihydroxyacetone phosphate (or glycerone phosphate) from glycolysis is used by the cytosolic enzyme glycerol-3-phosphate dehydrogenase [NAD(+)] to synthesize sn-glycerol 3-phosphate. Second, the mitochondrial outer membrane enzyme glycerol-3-phosphate acyltransferase esterifies an acyl-group to the sn-1 position of sn-glycerol 3-phosphate to form 1-acyl-sn-glycerol 3-phosphate (lysophosphatidic acid or LPA). Third, the enzyme 1-acyl-sn-glycerol-3-phosphate acyltransferase converts LPA into phosphatidic acid (PA or 1,2-diacyl-sn-glycerol 3-phosphate) by esterifying an acyl-group to the sn-2 position of the glycerol backbone. PA is then transferred to the inner mitochondrial membrane to continue cardiolipin synthesis. Fourth, magnesium-dependent phosphatidate cytidylyltransferase catalyzes the conversion of PA into CDP-diacylglycerol. Fifth, CDP-diacylglycerol--glycerol-3-phosphate 3-phosphatidyltransferase synthesizes phosphatidylglycerophosphate (PGP). Sixth, phosphatidylglycerophosphatase and protein-tyrosine phosphatase dephosphorylates PGP to form phosphatidylglycerol (PG). Last, cardiolipin synthase catalyzes the synthesis of cardiolipin by transferring a phosphatidyl group from a second CDP-diacylglycerol to PG. It requires a divalent metal cation cofactor.

Reactions among these elements:
1. Dihydroxyacetone phosphate + NADH => Glycerol 3-phosphate + NAD; enzyme: Glycerol-3-phosphate dehydrogenase [NAD(+)], cytoplasmic (Gpd1)
2. CDP-DG(14:0/18:2(9Z,12Z)) + Glycerol 3-phosphate => PGP(14:0/18:2(9Z,12Z)) + Cytidine monophosphate; enzyme: CDP-diacylglycerol--glycerol-3-phosphate 3-phosphatidyltransferase, mitochondrial
3. Tetradecanoyl-CoA  + Glycerol 3-phosphate => Coenzyme A + LysoPA(14:0/0:0); enzyme: Glycerol-3-phosphate acyltransferase (Gpam), glycerol-3-phosphate acyltransferase
4. LysoPA(14:0/0:0) + Linoleoyl-CoA => Coenzyme A + PA(14:0/18:2(9Z,12Z)); enzyme: 1-Acyl-sn-glycerol-3-phosphate acyltransferase epsilon

Proteins:
Glycerol-3-phosphate dehydrogenase [NAD(+)], cytoplasmic (Gpd1, P13707); Glycerol-3-phosphate dehydrogenase [NAD(+)], cytoplasmic (Gpd1, Q5DTS5); 1-Acyl-sn-glycerol-3-phosphate acyltransferase epsilon (Agpat5, Q9D1E8); 1-acyl-sn-glycerol-3-phosphate acyltransferase epsilon (Agpat5, Q8CGN6); Phosphatidate cytidylyltransferase 2 (Cds2, Q99L43); Phosphatidate cytidylyltransferase 2 (Cds2, Q6NSU1); CDP-diacylglycerol--glycerol-3-phosphate 3-phosphatidyltransferase, mitochondrial (Pgs1, Q8BHF7); CDP-diacylglycerol--glycerol-3-phosphate 3-phosphatidyltransferase, mitochondrial (Pgs1, Q8R4R7); Phosphatidylglycerophosphatase and protein-tyrosine phosphatase 1 (Ptpmt1, Q66GT5); Phosphatidylglycerophosphatase and protein-tyrosine phosphatase 1 (Ptpmt1, Q9D622); Glycerol-3-phosphate acyltransferase; Cardiolipin synthase

Genes in the diagram:
Gpam, Crls1

Metabolites:
CDP-DG(14:0/18:2(9Z,12Z)); CDP-DG(20:4(5Z,8Z,11Z,14Z)/22:5(4Z,7Z,10Z,13Z,16Z)); Coenzyme A; Cytidine monophosphate; Cytidine triphosphate; Dihydroxyacetone phosphate; Glycerol 3-phosphate; Hydrogen Ion; Linoleoyl-CoA; LysoPA(14:0/0:0); NAD; NADH; PA(14:0/18:2(9Z,12Z)); PG(16:0/16:0); PGP(14:0/18:2(9Z,12Z)); Phosphate; Pyrophosphate; Tetradecanoyl-CoA ; Water

References:
PMID 3027100, PMID 3755721, PMID 3015943, PMID 1721057, PMID 16682971, PMID 16141072